KBase model GCF_001682385.1: Fatty acid biosynthesis
Organism: Azoarcus olearius
28 reactions and 15 genes.
The model file names no subsystems; reactions are grouped by the subsystem or pathway that their identifiers have in BiGG, VMH, KEGG or MetaCyc, so a group may be only a fragment of its pathway.

1. biotin-carboxyl-carrier-protein:carbon-dioxide ligase (ADP-forming) (rxn06672_c0), EC 6.3.4.14
   ATP + H2CO3 + Holo-[carboxylase] <-> ADP + Phosphate + H+ + Carboxybiotin-carboxyl-carrier protein  (cytosol)
   Genes: dqs_RS04590 and dqs_RS04595

2. Dodecanoyl-[acyl-carrier protein]:malonyl-CoA C-acyltransferase(decarboxylating, oxoacyl- and enoyl-reducing) (rxn05324_c0), EC 1.3.1.9, 2.3.1.86
   NADH + 2 H+ + (2E)-Dodecenoyl-[acp] -> NAD + Dodecanoyl-ACP  (cytosol)
   Genes: dqs_RS11120 and dqs_RS08320

3. dodecanoyl-[acyl-carrier-protein]:malonyl-[acyl-carrier-protein] C-acyltransferase (decarboxylating) (rxn05345_c0), EC 2.3.1.179, 2.3.1.180, 2.3.1.41
   Dodecanoyl-ACP + Malonyl-acyl-carrierprotein- -> CO2 + 3-oxotetradecanoyl-acp + ACP  (cytosol)
   Genes: dqs_RS08620 and dqs_RS08600

4. (3R)-3-Hydroxytetradecanoyl-[acyl-carrier-protein]:NADP+ oxidoreductase (rxn05342_c0), EC 1.1.1.100, 2.3.1.85, 2.3.1.86
   NADP + HMA <-> NADPH + 3-oxotetradecanoyl-acp  (cytosol)
   Genes: dqs_RS08610 and dqs_RS10530

5. [Acyl-carrier-protein] acetyltransferase (rxn05458_c0)
   CoA + H+ + hexadecanoyl-acp <-> Palmitoyl-CoA + ACP  (cytosol)
   Genes: dqs_RS08605

6. Malonyl-CoA:[acyl-carrier-protein] S-malonyltransferase (rxn05465_c0), EC 2.3.1.39, 2.3.1.85, 2.3.1.86
   H+ + Malonyl-CoA + ACP <-> CoA + Malonyl-acyl-carrierprotein-  (cytosol)
   Genes: dqs_RS08605

7. butyryl-[acyl-carrier protein]:malonyl-[acyl-carrier-protein] C-acyltransferase (decarboxylating) (rxn05346_c0), EC 2.3.1.179, 2.3.1.180, 2.3.1.41
   Butyryl-ACP + Malonyl-acyl-carrierprotein- -> CO2 + 3-Oxohexanoyl-[acp] + ACP  (cytosol)
   Genes: dqs_RS08620 and dqs_RS08600

8. (3R)-3-Hydroxyhexanoyl-[acyl-carrier-protein]:NADP+ oxidoreductase (rxn05337_c0), EC 1.1.1.100, 2.3.1.85, 2.3.1.86
   NADP + D-3-Hydroxyhexanoyl-[acp] <-> NADPH + 3-Oxohexanoyl-[acp]  (cytosol)
   Genes: dqs_RS08610 and dqs_RS10530

9. acetyl-CoA:[acyl-carrier-protein] S-acetyltransferase (rxn05349_c0), EC 2.3.1.179, 2.3.1.180, 2.3.1.38
   Acetyl-CoA + ACP <-> CoA + Acetyl-ACP  (cytosol)
   Genes: dqs_RS08620 and dqs_RS08600

10. Acyl-[acyl-carrier-protein]:malonyl-[acyl-carrier-protein] C-acyltransferase (decarboxylating) (rxn05347_c0), EC 2.3.1.179, 2.3.1.180, 2.3.1.41
   Malonyl-acyl-carrierprotein- + Acetyl-ACP -> CO2 + Acetoacetyl-ACP + ACP  (cytosol)
   Genes: dqs_RS08620 and dqs_RS08600

11. (3R)-3-Hydroxybutanoyl-[acyl-carrier protein]:NADP+ oxidoreductase (rxn05339_c0), EC 1.1.1.100, 2.3.1.85, 2.3.1.86
   NADP + (R)-3-Hydroxybutanoyl-[acyl-carrier protein] <-> NADPH + Acetoacetyl-ACP  (cytosol)
   Genes: dqs_RS08610 and dqs_RS10530

12. hexanoyl-[acyl-carrier protein]:malonyl-[acyl-carrier-protein] C-acyltransferase (decarboxylating) (rxn05350_c0), EC 2.3.1.179, 2.3.1.180, 2.3.1.41
   H+ + Hexanoyl-ACP + Malonyl-acyl-carrierprotein- -> CO2 + 3-oxooctanoyl-acp + ACP  (cytosol)
   Genes: dqs_RS08620 and dqs_RS08600

13. (3R)-3-Hydroxyoctanoyl-[acyl-carrier-protein]:NADP+ oxidoreductase (rxn05341_c0), EC 1.1.1.100, 2.3.1.85, 2.3.1.86
   NADP + (R)-3-Hydroxyoctanoyl-[acyl-carrier protein] <-> NADPH + H+ + 3-oxooctanoyl-acp  (cytosol)
   Genes: dqs_RS08610 and dqs_RS10530

14. Decanoyl-[acyl-carrier protein]:malonyl-[acyl-carrier-protein] C-acyltransferase (decarboxylating) (rxn05348_c0), EC 2.3.1.179, 2.3.1.180, 2.3.1.41
   Decanoyl-ACP + Malonyl-acyl-carrierprotein- -> CO2 + 3-oxododecanoyl-acp + ACP  (cytosol)
   Genes: dqs_RS08620 and dqs_RS08600

15. (3R)-3-Hydroxydodecanoyl-[acyl-carrier-protein]:NADP+ oxidoreductase (rxn05340_c0), EC 1.1.1.100, 2.3.1.85, 2.3.1.86
   NADP + D-3-Hydroxydodecanoyl-[acp] <-> NADPH + 3-oxododecanoyl-acp  (cytosol)
   Genes: dqs_RS08610 and dqs_RS10530

16. Tetradecanoyl-[acyl-carrier protein]:malonyl-[acyl-carrier-protein] C-acyltransferase (decarboxylating) (rxn05344_c0), EC 2.3.1.179, 2.3.1.180, 2.3.1.41
   Myristoyl-ACP + Malonyl-acyl-carrierprotein- -> CO2 + 3-oxohexadecanoyl-acp + ACP  (cytosol)
   Genes: dqs_RS08620 and dqs_RS08600

17. (3R)-3-Hydroxypalmitoyl-[acyl-carrier-protein]:NADP+ oxidoreductase (rxn05336_c0), EC 1.1.1.100, 2.3.1.85, 2.3.1.86
   NADP + R-3-hydroxypalmitoyl-acyl-carrierprotein- <-> NADPH + 3-oxohexadecanoyl-acp  (cytosol)
   Genes: dqs_RS08610 and dqs_RS10530

18. Octanoyl-[acyl-carrier protein]:malonyl-[acyl-carrier-protein] C-acyltransferase (decarboxylating) (rxn05343_c0), EC 2.3.1.179, 2.3.1.180, 2.3.1.41
   Octanoyl-ACP + Malonyl-acyl-carrierprotein- -> CO2 + 3-oxodecanoyl-acp + ACP  (cytosol)
   Genes: dqs_RS08620 and dqs_RS08600

19. (3R)-3-Hydroxydecanoyl-[acyl-carrier-protein]:NADP+ oxidoreductase (rxn05338_c0), EC 1.1.1.100, 2.3.1.85, 2.3.1.86
   NADP + (R)-3-Hydroxydecanoyl-[acyl-carrier protein] <-> NADPH + H+ + 3-oxodecanoyl-acp  (cytosol)
   Genes: dqs_RS08610 and dqs_RS10530

20. Decanoyl-[acyl-carrier protein]:malonyl-CoA C-acyltransferase(decarboxylating, oxoacyl- and enoyl-reducing) (rxn05327_c0), EC 1.3.1.9, 2.3.1.86
   NADH + 2 H+ + (2E)-Decenoyl-[acp] -> NAD + Decanoyl-ACP  (cytosol)
   Genes: dqs_RS11120 and dqs_RS08320

21. Butyryl-[acyl-carrier protein]:malonyl-CoA C-acyltransferase(decarboxylating, oxoacyl- and enoyl-reducing) (rxn05322_c0), EC 1.3.1.9, 2.3.1.86
   NADH + 2 H+ + But-2-enoyl-[acyl-carrier protein] -> NAD + Butyryl-ACP  (cytosol)
   Genes: dqs_RS11120 and dqs_RS08320

22. rxn07579 (rxn07579_c0), EC 1.3.1.-, 1.3.1.9
   NADH + H+ + (2E)-Octadecenoyl-[acp] <-> NAD + Stearoyl-[acyl-carrier protein]  (cytosol)
   Genes: dqs_RS11120 and dqs_RS08320

23. fatty-acid--CoA ligase (hexadecenoate), peroxisomal (rxn09450_c0)
   ATP + CoA + hexadecenoate -> PPi + AMP + Hexadecenoyl-CoA  (cytosol)
   Genes: dqs_RS13065 and dqs_RS05615 and dqs_RS10510 and dqs_RS16290 and dqs_RS17700

24. Octanoyl-[acyl-carrier protein]:malonyl-CoA C-acyltransferase(decarboxylating, oxoacyl- and enoyl-reducing) (rxn05325_c0), EC 1.3.1.9, 2.3.1.86
   NADH + H+ + (2E)-Octenoyl-[acp] -> NAD + Octanoyl-ACP  (cytosol)
   Genes: dqs_RS11120 and dqs_RS08320

25. Palmitate:CoA ligase (AMP-forming) (rxn00947_c0), EC 6.2.1.3
   ATP + CoA + Palmitate -> PPi + AMP + H+ + Palmitoyl-CoA  (cytosol)
   Genes: (dqs_RS05615 and dqs_RS13065 and dqs_RS10510 and dqs_RS16290 and dqs_RS17700) or dqs_RS15780

26. Hexadecanoyl-[acyl-carrier protein]:malonyl-CoA C-acyltransferase(decarboxylating, oxoacyl- and enoyl-reducing) (rxn05328_c0), EC 1.3.1.9, 2.3.1.86
   NADH + H+ + (2E)-Hexadecenoyl-[acp] -> NAD + hexadecanoyl-acp  (cytosol)
   Genes: dqs_RS11120 and dqs_RS08320

27. Tetradecanoyl-[acyl-carrier protein]:malonyl-CoA C-acyltransferase(decarboxylating, oxoacyl- and enoyl-reducing) (rxn05323_c0), EC 1.3.1.9, 2.3.1.86
   NADH + 2 H+ + (2E)-Tetradecenoyl-[acp] -> NAD + Myristoyl-ACP  (cytosol)
   Genes: dqs_RS11120 and dqs_RS08320

28. Hexanoyl-[acyl-carrier protein]:malonyl-CoA C-acyltransferase(decarboxylating, oxoacyl- and enoyl-reducing) (rxn05326_c0), EC 1.3.1.9, 2.3.1.86
   NADH + H+ + (2E)-Hexenoyl-[acp] -> NAD + Hexanoyl-ACP  (cytosol)
   Genes: dqs_RS11120 and dqs_RS08320